One subsystem of Lactobacillus plantarum strain 19.1 (Tjmoutinho/Lactobacillus), a genome-scale metabolic model of Lactiplantibacillus plantarum: 3 reactions and 1 gene.
The model file names no subsystems; reactions are grouped by the subsystem or pathway that their identifiers have in BiGG, VMH, KEGG or MetaCyc, so a group may be only a fragment of its pathway.

1. rxn07875, EC 1.2.1.-, 1.2.1.86
   H2O + NAD + Geranial <=> NADH + 2 H+ + Geranic acid  (cytosol)
   Genes: 1590_._201_._peg_._1205

2. rxn07876, EC 1.2.1.-
   H2O + NAD + (R)-(+)-Citronellal <=> NADH + 2 H+ + Citronellate  (cytosol)
   Genes: 1590_._201_._peg_._1205

3. rxn07885, EC 1.2.1.-
   H2O + NAD + (S)-(-)-Citronellal <=> NADH + 2 H+ + Citronellate  (cytosol)
   Genes: 1590_._201_._peg_._1205

Subsystem: Geraniol degradation